Path2Models BMID000000141129: Limonene and pinene degradation
Organism: Meiothermus silvanus (strain ATCC 700542 / DSM 9946 / VI-R2)
3 reactions and 3 genes.
The model assigns no subsystems; reactions are grouped by the KEGG pathway of their KEGG reaction, so a group may be only a fragment of its pathway. Arrows are two-way because the pipeline did not curate directions.

1. Aldehyde:NAD+ oxidoreductase (MNXR4546_i), EC 1.2.1.3
   H2O + perillyl aldehyde + NAD(+) ⇌ 2 H(+) + NADH(2-) + perillate  (intracellular)
   Genes: Mesil_2080

2. trans-2-Methyl-5-isopropylhexa-2,5-dienoyl-CoA hydro-lyase (MNXR4971_i), EC 4.2.1.17
   3-Hydroxy-2,6-dimethyl-5-methylene-heptanoyl-CoA ⇌ trans-2-Methyl-5-isopropylhexa-2,5-dienoyl-CoA + H2O  (intracellular)
   Genes: Mesil_1709 or Mesil_3006

3. cis-2-Methyl-5-isopropylhexa-2,5-dienoyl-CoA hydro-lyase (MNXR1023_i), EC 4.2.1.17
   3-Hydroxy-2,6-dimethyl-5-methylene-heptanoyl-CoA ⇌ cis-2-Methyl-5-isopropylhexa-2,5-dienoyl-CoA + H2O  (intracellular)
   Genes: Mesil_1709 or Mesil_3006

Genes: Mesil_2080, Mesil_1709, Mesil_3006